Lactobacillus parabuchneri strain FAM21835 (Tjmoutinho/Lactobacillus): Propanoate metabolism
Organism: Lentilactobacillus parabuchneri
7 reactions and 9 genes.
The model file names no subsystems; reactions are grouped by the subsystem or pathway that their identifiers have in BiGG, VMH, KEGG or MetaCyc, so a group may be only a fragment of its pathway.

1. (S)-2-Methyl-3-oxopropanoyl-CoA:pyruvate carboxyltransferase (rxn00678_c), EC 2.1.3.1
   Pyruvate + D-methylmalonyl-CoA <=> Oxaloacetate + Propionyl-CoA  (cytosol)
   Genes: 152331_._24_._peg_._621

2. Malonyl-CoA:pyruvate carboxytransferase (rxn00258_c), EC 2.1.3.1
   Pyruvate + Malonyl-CoA <=> Acetyl-CoA + Oxaloacetate  (cytosol)
   Genes: 152331_._24_._peg_._621

3. propanoyl-CoA:phosphate propanoyltransferase (rxn00670_c), EC 2.3.1.-, 2.3.1.222, 2.3.1.8
   Phosphate + Propionyl-CoA <=> CoA + Propionyl phosphate  (cytosol)
   Genes: 152331_._24_._peg_._1913

4. ATP:propanoate phosphotransferase (rxn00985_c), EC 2.7.2.1, 2.7.2.15
   ATP + Propionate <=> ADP + Propionyl phosphate  (cytosol)
   Genes: 152331_._24_._peg_._1002 or 152331_._24_._peg_._2344

5. 3-oxopropanoate:NADP+ oxidoreductase (CoA-malonylating) (rxn00532_c), EC 1.2.1.-, 1.2.1.18, 1.2.1.75
   NADP + CoA + 3-Oxopropanoate <=> NADPH + H+ + Malonyl-CoA  (cytosol)
   Genes: 152331_._24_._peg_._1127

6. Propane-1,3-diol:NAD+ 1-oxidoreductase (rxn01710_c), EC 1.1.1.1, 1.1.1.202
   NADH + H+ + Propanal <=> NAD + Optal  (cytosol)
   Genes: 152331_._24_._peg_._230

7. 2-Hydroxybutyrate:NAD+ oxidoreductase (rxn00741_c), EC 1.1.1.27
   NAD + 2-Hydroxybutyrate <=> NADH + H+ + 2-Oxobutyrate  (cytosol)
   Genes: 152331_._24_._peg_._1724 or 152331_._24_._peg_._608 or 152331_._24_._peg_._612